Threonine and Lysine Metabolism in an organism or community that the file does not name
Subsystem of TequiWA (maureencarey/paradigm), a genome-scale metabolic model of an organism or community that the file does not name. It holds 4 reactions and 1 gene.
The model file names no subsystems; reactions are grouped by the subsystem or pathway that their identifiers have in BiGG, VMH, KEGG or MetaCyc, so a group may be only a fragment of its pathway.

1. L-allo-threonine dehydrogenase (ATHRDHr), EC 1.1.1.381
   L-Allo-threonine + NADP+ => L-2-Amino-3-oxobutanoate + H+ + NADPH  (cytosol)
   Genes: BEWA_000200-t26_1-p1

2. L aminoadipate semialdehyde dehydrogenase  NADPH (AASAD1), EC 1.2.1.95
   L 2 Aminoadipate + ATP + H+ + NADPH => L 2 Aminoadipate 6 semialdehyde + AMP + NADP+ + Diphosphate  (cytosol)

3. Saccharopine dehydrogenase  NADP  L glutamate forming (SACCD1), EC 1.5.1.10, 1.5.1.9
   L 2 Aminoadipate 6 semialdehyde + L-Glutamate + H+ + NADPH => H2O + NADP+ + L Saccharopine  (cytosol)

4. Saccharopine dehydrogenase  NAD  L lysine forming (SACCD2), EC 1.5.1.7
   H2O + NAD+ + L Saccharopine <=> 2-Oxoglutarate + H+ + L-Lysine + NADH  (cytosol)